Valine, leucine and isoleucine degradation in an organism or community that the file does not name
Subsystem of SRR9205879.asm1 (Gibbons-Lab/2021_microbiome_course_data), a genome-scale metabolic model of an organism or community that the file does not name. It holds 10 reactions and 11 genes.
The model file names no subsystems; reactions are grouped by the subsystem or pathway that their identifiers have in BiGG, VMH, KEGG or MetaCyc, so a group may be only a fragment of its pathway.

- Trans-2-Methylbut-2-enoyl-CoA + H2O => (S)-3-Hydroxy-2-methylbutyryl-CoA in the cytosol. 2 Methylprop 2 enoyl CoA  2 Methylbut 2 enoyl CoA (EC 4.2.1.17), encoded by k141_38_105. Rhea 31119, 31120; KEGG R04204; MetaNetX MNXR97894.
- (S)-3-Hydroxy-2-methylbutyryl-CoA + Nicotinamide adenine dinucleotide <=> 2-Methyl-3-acetoacetyl-CoA + H+ + Nicotinamide adenine dinucleotide - reduced in the cytosol. 3 hydroxyacyl CoA dehydrogenase  2 Methylacetoacetyl CoA (EC 1.1.1.178, 1.1.1.35), encoded by k141_58_17 or k141_60_5. Rhea 13281, 13282; KEGG R04203; MetaNetX MNXR100550.
- 2-Methyl-3-acetoacetyl-CoA + Coenzyme A => Acetyl-CoA + Propanoyl-CoA in the cytosol. 2-Methylacetyl-CoA thiolase (EC 2.3.1.16, 2.3.1.9), no gene assigned. Rhea 30719, 30720; KEGG R00927; MetaNetX MNXR95195.
- 3-Methylbut-2-enoyl-CoA + ATP + Bicarbonate => 3-Methylglutaconyl-CoA + ADP + H+ + Phosphate in the cytosol. Methylcrotonoyl-CoA carboxylase (EC 6.4.1.4), encoded by (k141_14_23 and k141_14_25) or (k141_14_25 and k141_64_164). KEGG R04138; MetaNetX MNXR101411.
- 3-Methylglutaconyl-CoA + H2O <=> Hydroxymethylglutaryl CoA in the cytosol. Methylglutaconyl-CoA hydratase (EC 4.2.1.18), no gene assigned. MetaNetX MNXR101513.
- 4-Methyl-2-oxopentanoate + Coenzyme A + Nicotinamide adenine dinucleotide <=> CO2 + Isovaleryl-CoA + Nicotinamide adenine dinucleotide - reduced in the cytosol. 2-oxoisovalerate dehydrogenase (acylating; 4-methyl-2-oxopentaoate) (EC 1.2.1.25), encoded by (k141_12_68 and k141_12_69) or (k141_12_68 and k141_22_21) or (k141_12_68 and k141_8_13) or (k141_12_66 and k141_12_68 and k141_12_69) or (k141_12_68 and k141_12_69 and k141_22_21) or (k141_12_68 and k141_12_69 and k141_8_13). Rhea 25177, 25178; KEGG R01651; MetaNetX MNXR102172.
- 3-Methyl-2-oxobutanoate + Coenzyme A + Nicotinamide adenine dinucleotide => CO2 + Isobutyryl-CoA + Nicotinamide adenine dinucleotide - reduced in the cytosol. 2-oxoisovalerate dehydrogenase (acylating; 3-methyl-2-oxobutanoate) (EC 1.2.1.25), encoded by (k141_12_68 and k141_12_69) or (k141_12_68 and k141_22_21) or (k141_12_68 and k141_8_13) or (k141_12_66 and k141_12_68 and k141_12_69) or (k141_12_68 and k141_12_69 and k141_22_21) or (k141_12_68 and k141_12_69 and k141_8_13). Rhea 13997, 13998; KEGG R01210; MetaNetX MNXR102173.
- Flavin adenine dinucleotide oxidized + Isobutyryl-CoA <=> 2-Methylprop-2-enoyl-CoA + Flavin adenine dinucleotide reduced in the cytosol. R02661, no gene assigned.
- 2-Methylprop-2-enoyl-CoA + H2O => (S)-3-Hydroxyisobutyryl-CoA in the cytosol. 3-hydroxyacyl-CoA dehydratase (3-hydroxyisobutyryl-CoA) (mitochondria) (EC 4.2.1.17), encoded by k141_38_105. Rhea 31175, 31176; KEGG R04224; MetaNetX MNXR138263.
- (S)-3-Methyl-2-oxopentanoate + Coenzyme A + Nicotinamide adenine dinucleotide => 2-Methylbutanoyl-CoA + CO2 + Nicotinamide adenine dinucleotide - reduced in the cytosol. 2-oxoisovalerate dehydrogenase (acylating; 3-methyl-2-oxopentanoate) (EC 1.2.1.25), encoded by (k141_12_68 and k141_12_69) or (k141_12_68 and k141_22_21) or (k141_12_68 and k141_8_13) or (k141_12_66 and k141_12_68 and k141_12_69) or (k141_12_68 and k141_12_69 and k141_22_21) or (k141_12_68 and k141_12_69 and k141_8_13). Rhea 30907, 30908; MetaNetX MNXR102174.